# Cardiolipin Biosynthesis CL(18:1(9Z)/20:5(5Z,8Z,11Z,14Z,17Z)/22:5(4Z,7Z,10Z,13Z,16Z)/16:1(9Z)) (SMP0654792)

Organism: Rattus norvegicus
Category: Metabolite Pathway / Metabolic

## Summary
Cardiolipin (CL) is an important component of the inner mitochondrial membrane where it constitutes about 20% of the total lipid composition. It is essential for the optimal function of numerous enzymes that are involved in mitochondrial energy metabolism (Wikipedia). Cardiolipin biosynthesis occurs mainly in the mitochondria, but there also exists an alternative synthesis route for CDP-diacylglycerol that takes place in the endoplasmic reticulum. This second route may supplement this pathway. All membrane-localized enzymes are coloured dark green in the image. First, dihydroxyacetone phosphate (or glycerone phosphate) from glycolysis is used by the cytosolic enzyme glycerol-3-phosphate dehydrogenase [NAD(+)] to synthesize sn-glycerol 3-phosphate. Second, the mitochondrial outer membrane enzyme glycerol-3-phosphate acyltransferase esterifies an acyl-group to the sn-1 position of sn-glycerol 3-phosphate to form 1-acyl-sn-glycerol 3-phosphate (lysophosphatidic acid or LPA). Third, the enzyme 1-acyl-sn-glycerol-3-phosphate acyltransferase converts LPA into phosphatidic acid (PA or 1,2-diacyl-sn-glycerol 3-phosphate) by esterifying an acyl-group to the sn-2 position of the glycerol backbone. PA is then transferred to the inner mitochondrial membrane to continue cardiolipin synthesis. Fourth, magnesium-dependent phosphatidate cytidylyltransferase catalyzes the conversion of PA into CDP-diacylglycerol. Fifth, CDP-diacylglycerol--glycerol-3-phosphate 3-phosphatidyltransferase synthesizes phosphatidylglycerophosphate (PGP). Sixth, phosphatidylglycerophosphatase and protein-tyrosine phosphatase dephosphorylates PGP to form phosphatidylglycerol (PG). Last, cardiolipin synthase catalyzes the synthesis of cardiolipin by transferring a phosphatidyl group from a second CDP-diacylglycerol to PG. It requires a divalent metal cation cofactor.

## References
PMID 15057822, PMID 22673903, PMID 15489334, PMID 15632090